Pathway: Lysine degradation - Paenibacillus polymyxa SC2
KEGG pathway ppm00310
Organism: Paenibacillus polymyxa SC2 (Prokaryotes > Bacteria > Bacilli > Paenibacillus)
Genes are placed on KEGG's reference pathway by orthology. The organism may not use every step.
Class: Metabolism > Amino acid metabolism

## Reactions
- Acetoacetyl-CoA => Acetyl-CoA. 2 Acetyl-CoA <=> CoA + Acetoacetyl-CoA (R00238, EC 2.3.1.9). Catalysed by acetyl-CoA C-acetyltransferase: atoB (PPSC2_06060).
- [Dihydrolipoyllysine-residue succinyltransferase] S-glutaryldihydrolipoyllysine => Glutaryl-CoA. Glutaryl-CoA + Enzyme N6-(dihydrolipoyl)lysine <=> CoA + [Dihydrolipoyllysine-residue succinyltransferase] S-glutaryldihydrolipoyllysine (R02571, EC 2.3.1.61). Catalysed by 2-oxoglutarate dehydrogenase E2 component (dihydrolipoamide succinyltransferase): odhB (PPSC2_06970).
- Enzyme N6-(dihydrolipoyl)lysine => Enzyme N6-(lipoyl)lysine. Enzyme N6-(dihydrolipoyl)lysine + NAD+ <=> Enzyme N6-(lipoyl)lysine + NADH + H+ (R07618, EC 1.8.1.4). Catalysed by dihydrolipoyl dehydrogenase: lpdA (PPSC2_03400), pdhD (PPSC2_13530), lpdV (PPSC2_14975).
- Acetoacetate + Butanoyl-CoA => Acetoacetyl-CoA. Butanoyl-CoA + Acetoacetate <=> Butanoic acid + Acetoacetyl-CoA (R01365, EC 2.8.3.9). Catalysed by acetate CoA/acetoacetate CoA-transferase alpha subunit: atoD (PPSC2_06050); acetate CoA/acetoacetate CoA-transferase beta subunit: atoA (PPSC2_06045).
- 4-Trimethylammoniobutanal => 4-Trimethylammoniobutanoate. 4-Trimethylammoniobutanal + NAD+ + H2O <=> 4-Trimethylammoniobutanoate + NADH + H+ (R03283, EC 1.2.1.3). Catalysed by aldehyde dehydrogenase (NAD+): fusE (PPSC2_00395).
